One subsystem of Lactobacillus rhamnosus strain Lr071 (Tjmoutinho/Lactobacillus), a genome-scale metabolic model of Lacticaseibacillus rhamnosus: 52 reactions and 49 genes.
The model file names no subsystems; reactions are grouped by the subsystem or pathway that their identifiers have in BiGG, VMH, KEGG or MetaCyc, so a group may be only a fragment of its pathway.

1. ATP phosphohydrolase (protein-secreting), EC 3.6.1.15, 3.6.1.3, 3.6.1.5
   H2O + ATP => ADP + Phosphate + H+  (cytosol)
   Genes: 47715__SBML_DOT]SBML_DOT__peg_._201 or 47715__SBML_DOT]SBML_DOT__peg_._2649 or 47715__SBML_DOT]SBML_DOT__peg_._3112

2. guanosine-3',5'-bis(diphosphate) 3'-diphosphohydrolase, EC 3.1.7.2
   H2O + Guanosine 3',5'-bis(diphosphate) => PPi + GDP  (cytosol)
   Genes: 47715__SBML_DOT]SBML_DOT__peg_._980

3. ATP:AMP phosphotransferase, EC 2.7.4.3
   ATP + AMP + H+ <=> 2 ADP  (cytosol)
   Genes: 47715__SBML_DOT]SBML_DOT__peg_._424

4. 2'-Deoxyguanosine 5'-triphosphate:oxydized-thioredoxin 2'-oxidoreductase, EC 1.17.4.2
   GTP + trdrd => H2O + dGTP + trdox  (cytosol)
   Genes: 47715__SBML_DOT]SBML_DOT__peg_._172

5. ATP:dGDP phosphotransferase, EC 2.7.4.6
   ATP + dGDP <=> ADP + dGTP  (cytosol)
   Genes: 47715__SBML_DOT]SBML_DOT__peg_._636

6. ATP:deoxyguanosine 5'-phosphotransferase, EC 2.7.1.113
   ATP + Deoxyguanosine <=> ADP + H+ + dGMP  (cytosol)
   Genes: (47715__SBML_DOT]SBML_DOT__peg_._731 and 47715__SBML_DOT]SBML_DOT__peg_._731) or 47715__SBML_DOT]SBML_DOT__peg_._731

7. ATP:(d)GMP phosphotransferase, EC 2.7.4.12, 2.7.4.8
   ATP + H+ + dGMP <=> ADP + dGDP  (cytosol)
   Genes: 47715__SBML_DOT]SBML_DOT__peg_._880 or 47715__SBML_DOT]SBML_DOT__peg_._880

8. 5-phosphoribosylamine:diphosphate phospho-alpha-D-ribosyltransferase (glutamate-amidating), EC 2.4.2.14
   H2O + L-Glutamine + PRPP => PPi + L-Glutamate + H+ + 5-Phosphoribosylamine  (cytosol)
   Genes: 47715__SBML_DOT]SBML_DOT__peg_._1115 or 47715__SBML_DOT]SBML_DOT__peg_._1428

9. 5-Phospho-D-ribosylamine:glycine ligase (ADP-forming), EC 6.3.4.13
   ATP + Glycine + 5-Phosphoribosylamine => ADP + Phosphate + H+ + GAR  (cytosol)
   Genes: 47715__SBML_DOT]SBML_DOT__peg_._2843

10. 10-Formyltetrahydrofolate:5'-phosphoribosylglycinamide formyltransferase, EC 2.1.2.2
   10-Formyltetrahydrofolate + GAR <=> H+ + Tetrahydrofolate + N-Formyl-GAR  (cytosol)
   Genes: 47715__SBML_DOT]SBML_DOT__peg_._2846 or 47715__SBML_DOT]SBML_DOT__peg_._2846

11. 10-Formyltetrahydrofolate:5'-phosphoribosyl-5-amino-4-imidazolecarboxamide formyltransferase, EC 2.1.2.3
   10-Formyltetrahydrofolate + AICAR <=> Tetrahydrofolate + FAICAR  (cytosol)
   Genes: (47715__SBML_DOT]SBML_DOT__peg_._2844 or 47715__SBML_DOT]SBML_DOT__peg_._2845) and (47715__SBML_DOT]SBML_DOT__peg_._2844 or 47715__SBML_DOT]SBML_DOT__peg_._2845)

12. IMP 1,2-hydrolase (decyclizing), EC 2.1.2.3, 3.5.4.10
   H2O + IMP <=> FAICAR  (cytosol)
   Genes: (47715__SBML_DOT]SBML_DOT__peg_._2844 or 47715__SBML_DOT]SBML_DOT__peg_._2845) and (47715__SBML_DOT]SBML_DOT__peg_._2844 or 47715__SBML_DOT]SBML_DOT__peg_._2845)

13. 5'-Phosphoribosylformylglycinamide:L-glutamine amido-ligase (ADP-forming), EC 6.3.5.3
   H2O + ATP + L-Glutamine + N-Formyl-GAR => ADP + Phosphate + L-Glutamate + H+ + 5'-Phosphoribosylformylglycinamidine  (cytosol)
   Genes: (47715__SBML_DOT]SBML_DOT__peg_._1116 or 47715__SBML_DOT]SBML_DOT__peg_._2281) and 47715__SBML_DOT]SBML_DOT__peg_._2282 and 47715__SBML_DOT]SBML_DOT__peg_._2283

14. 2-(Formamido)-N1-(5-phosphoribosyl)acetamidine cyclo-ligase (ADP-forming), EC 6.3.3.1
   ATP + 5'-Phosphoribosylformylglycinamidine <=> ADP + Phosphate + H+ + AIR  (cytosol)
   Genes: 47715__SBML_DOT]SBML_DOT__peg_._1114 or 47715__SBML_DOT]SBML_DOT__peg_._1114

15. ATP:GDP phosphotransferase, EC 2.7.4.6
   ATP + GDP <=> ADP + GTP  (cytosol)
   Genes: 47715__SBML_DOT]SBML_DOT__peg_._636

16. guanosine:phosphate alpha-D-ribosyltransferase, EC 2.4.2.1, 2.4.2.15
   Phosphate + Guanosine <=> Guanine + Ribose 1-phosphate  (cytosol)
   Genes: 47715__SBML_DOT]SBML_DOT__peg_._2370

17. GMP:diphosphate 5-phospho-alpha-D-ribosyltransferase, EC 2.4.2.22, 2.4.2.7, 2.4.2.8
   PRPP + Guanine => PPi + H+ + GMP  (cytosol)
   Genes: 47715__SBML_DOT]SBML_DOT__peg_._2888

18. inosine-5'-phosphate:NADP+ oxidoreductase (aminating), EC 1.6.6.8, 1.7.1.7
   NADPH + 2 H+ + GMP => NADP + NH3 + IMP  (cytosol)
   Genes: 47715__SBML_DOT]SBML_DOT__peg_._792 or 47715__SBML_DOT]SBML_DOT__peg_._862

19. IMP:L-aspartate ligase (GDP-forming), EC 6.3.4.4
   GTP + L-Aspartate + IMP => Phosphate + GDP + 2 H+ + Adenylosuccinate  (cytosol)
   Genes: 47715__SBML_DOT]SBML_DOT__peg_._2162

20. N6-(1,2-dicarboxyethyl)AMP AMP-lyase (fumarate-forming), EC 4.3.2.2
   Adenylosuccinate <=> AMP + Fumarate  (cytosol)
   Genes: (47715__SBML_DOT]SBML_DOT__peg_._159 or 47715__SBML_DOT]SBML_DOT__peg_._3061 or 47715__SBML_DOT]SBML_DOT__peg_._343) or (47715__SBML_DOT]SBML_DOT__peg_._159 or 47715__SBML_DOT]SBML_DOT__peg_._3061 or 47715__SBML_DOT]SBML_DOT__peg_._343)

21. 1-(5'-Phosphoribosyl)-5-amino-4-(N-succinocarboxamide)-imidazole AMP-lyase, EC 4.3.2.2
   SAICAR <=> H+ + Fumarate + AICAR  (cytosol)
   Genes: (47715__SBML_DOT]SBML_DOT__peg_._159 or 47715__SBML_DOT]SBML_DOT__peg_._3061 or 47715__SBML_DOT]SBML_DOT__peg_._343) or (47715__SBML_DOT]SBML_DOT__peg_._159 or 47715__SBML_DOT]SBML_DOT__peg_._3061 or 47715__SBML_DOT]SBML_DOT__peg_._343)

22. IMP:NAD+ oxidoreductase, EC 1.1.1.205
   H2O + NAD + IMP <=> NADH + H+ + XMP  (cytosol)
   Genes: 47715__SBML_DOT]SBML_DOT__peg_._82

23. ATP:GMP phosphotransferase, EC 2.7.4.8
   ATP + H+ + GMP <=> ADP + GDP  (cytosol)
   Genes: 47715__SBML_DOT]SBML_DOT__peg_._880 or 47715__SBML_DOT]SBML_DOT__peg_._880

24. Deoxyguanosine:orthophosphate ribosyltransferase, EC 2.4.2.1, 2.4.2.4
   Phosphate + Deoxyguanosine <=> Guanine + deoxyribose-1-phosphate  (cytosol)
   Genes: 47715__SBML_DOT]SBML_DOT__peg_._2370

25. Guanine aminohydrolase, EC 3.5.4.3
   H2O + H+ + Guanine => NH3 + XAN  (cytosol)
   Genes: 47715__SBML_DOT]SBML_DOT__peg_._449 or 47715__SBML_DOT]SBML_DOT__peg_._2780

26. XMP:pyrophosphate phosphoribosyltransferase, EC 2.4.2.22, 2.4.2.8
   PRPP + XAN => PPi + H+ + XMP  (cytosol)
   Genes: 47715__SBML_DOT]SBML_DOT__peg_._2888 or 47715__SBML_DOT]SBML_DOT__peg_._346

27. Xanthosine:orthophosphate ribosyltransferase, EC 2.4.2.-, 2.4.2.1
   Phosphate + Xanthosine <=> XAN + Ribose 1-phosphate  (cytosol)
   Genes: 47715__SBML_DOT]SBML_DOT__peg_._2370

28. inosine:phosphate alpha-D-ribosyltransferase, EC 2.4.2.1, 2.4.2.15
   Phosphate + Inosine <=> HYXN + Ribose 1-phosphate  (cytosol)
   Genes: 47715__SBML_DOT]SBML_DOT__peg_._2370

29. IMP:diphosphate phospho-D-ribosyltransferase, EC 2.4.2.8
   PRPP + HYXN => PPi + H+ + IMP  (cytosol)
   Genes: 47715__SBML_DOT]SBML_DOT__peg_._2888

30. Deoxyinosine:orthophosphate ribosyltransferase, EC 2.4.2.1, 2.4.2.4
   Phosphate + Deoxyinosine <=> HYXN + deoxyribose-1-phosphate  (cytosol)
   Genes: 47715__SBML_DOT]SBML_DOT__peg_._2370

31. Deoxyadenosine:orthophosphate ribosyltransferase, EC 2.4.2.1
   Phosphate + Deoxyadenosine <=> Adenine + deoxyribose-1-phosphate  (cytosol)
   Genes: 47715__SBML_DOT]SBML_DOT__peg_._2370

32. AMP:diphosphate phospho-D-ribosyltransferase, EC 2.4.2.7, 2.4.2.8
   PRPP + Adenine => PPi + AMP + H+  (cytosol)
   Genes: 47715__SBML_DOT]SBML_DOT__peg_._542

33. Adenosine:phosphate alpha-D-ribosyltransferase, EC 2.4.2.1
   Phosphate + Adenosine <=> Adenine + Ribose 1-phosphate  (cytosol)
   Genes: 47715__SBML_DOT]SBML_DOT__peg_._2370

34. urate-3-ribonucleoside:phosphate D-ribosyltransferase, EC 2.4.2.16
   Phosphate + Urate-3-ribonucleoside <=> Urate + Ribose 1-phosphate  (cytosol)
   Genes: 47715__SBML_DOT]SBML_DOT__peg_._1804 or 47715__SBML_DOT]SBML_DOT__peg_._2781 or 47715__SBML_DOT]SBML_DOT__peg_._2782

35. 1-(5-Phosphoribosyl)-5-amino-4-carboxyimidazole:L-aspartate ligase (ADP-forming), EC 6.3.2.6
   ATP + L-Aspartate + 5'-Phosphoribosyl-4-carboxy-5-aminoimidazole => ADP + Phosphate + H+ + SAICAR  (cytosol)
   Genes: 47715__SBML_DOT]SBML_DOT__peg_._2284 or 47715__SBML_DOT]SBML_DOT__peg_._1114

36. ATP:IDP phosphotransferase, EC 2.7.4.6
   ATP + IDP <=> ADP + ITP  (cytosol)
   Genes: 47715__SBML_DOT]SBML_DOT__peg_._636

37. ADPribose ribophosphohydrolase, EC 3.6.1.-, 3.6.1.13, 3.6.1.21
   H2O + ADPribose => AMP + 2 H+ + ribose-5-phosphate  (cytosol)
   Genes: 47715__SBML_DOT]SBML_DOT__peg_._1238 or 47715__SBML_DOT]SBML_DOT__peg_._748

38. ATP:deoxyadenosine 5'-phosphotransferase, EC 2.7.1.76
   ATP + Deoxyadenosine <=> ADP + H+ + dAMP  (cytosol)
   Genes: 47715__SBML_DOT]SBML_DOT__peg_._731 and 47715__SBML_DOT]SBML_DOT__peg_._731

39. ATP:dAMP phosphotransferase, EC 2.7.4.11, 2.7.4.3
   ATP + H+ + dAMP <=> ADP + dADP  (cytosol)
   Genes: 47715__SBML_DOT]SBML_DOT__peg_._424

40. ATP:dADP phosphotransferase, EC 2.7.4.6
   ATP + dADP <=> ADP + dATP  (cytosol)
   Genes: 47715__SBML_DOT]SBML_DOT__peg_._636

41. 2'-Deoxyadenosine 5'-diphosphate:oxidized-thioredoxin 2'-oxidoreductase, EC 1.17.4.1
   ADP + trdrd => H2O + dADP + trdox  (cytosol)
   Genes: (47715__SBML_DOT]SBML_DOT__peg_._1225 or 47715__SBML_DOT]SBML_DOT__peg_._721) and 47715__SBML_DOT]SBML_DOT__peg_._1224 and 47715__SBML_DOT]SBML_DOT__peg_._560

42. ATP:GTP 3'-diphosphotransferase, EC 2.7.6.5
   ATP + GTP <=> AMP + 2 H+ + Guanosine 5'-triphosphate,3'-diphosphate  (cytosol)
   Genes: 47715__SBML_DOT]SBML_DOT__peg_._980 or 47715__SBML_DOT]SBML_DOT__peg_._2948

43. ATP diphosphate-lyase (cyclizing; 3',5'-cyclic-AMP-forming), EC 4.6.1.1
   ATP => PPi + H+ + cAMP  (cytosol)
   Genes: 47715__SBML_DOT]SBML_DOT__peg_._2476 or 47715__SBML_DOT]SBML_DOT__peg_._2476

44. 2',3'-Cyclic AMP 3'-nucleotidohydrolase, EC 3.1.4.16
   H2O + 2',3'-Cyclic AMP => H+ + 3'-AMP  (cytosol)
   Genes: 47715__SBML_DOT]SBML_DOT__peg_._1840 or 47715__SBML_DOT]SBML_DOT__peg_._225

45. 2',3'-Cyclic GMP 3'-nucleotidohydrolase, EC 3.1.4.16
   H2O + 2',3'-Cyclic GMP => H+ + Gp  (cytosol)
   Genes: 47715__SBML_DOT]SBML_DOT__peg_._1840 or 47715__SBML_DOT]SBML_DOT__peg_._225

46. ATP:adenosine 5'-phosphotransferase, EC 2.7.1.20, 2.7.1.74
   ATP + Adenosine <=> ADP + AMP + H+  (cytosol)
   Genes: 47715__SBML_DOT]SBML_DOT__peg_._2724

47. 2'-Deoxyguanosine 5'-diphosphate:oxidized-thioredoxin 2'-oxidoreductase, EC 1.17.4.1
   GDP + trdrd => H2O + dGDP + trdox  (cytosol)
   Genes: (47715__SBML_DOT]SBML_DOT__peg_._1225 or 47715__SBML_DOT]SBML_DOT__peg_._721) and 47715__SBML_DOT]SBML_DOT__peg_._1224 and 47715__SBML_DOT]SBML_DOT__peg_._560

48. 5-Hydroxyisourate amidohydrolase, EC 3.5.2.17
   H2O + 5-Hydroxyisourate => H+ + 5-Hydroxy-2-oxo-4-ureido-2,5-dihydro-1H-imidazole-5-carboxylate  (cytosol)
   Genes: 47715__SBML_DOT]SBML_DOT__peg_._312

49. rxn04457
   5-Hydroxy-2-oxo-4-ureido-2,5-dihydro-1H-imidazole-5-carboxylate => CO2 + (R)-Allantoin  (cytosol)

50. Deoxyadenosine aminohydrolase, EC 3.5.4.4
   H2O + H+ + Deoxyadenosine => NH3 + Deoxyinosine  (cytosol)
   Genes: 47715__SBML_DOT]SBML_DOT__peg_._2780

51. Adenosine aminohydrolase, EC 3.5.4.4
   H2O + H+ + Adenosine => NH3 + Inosine  (cytosol)
   Genes: 47715__SBML_DOT]SBML_DOT__peg_._2780

52. 2'-Deoxyadenosine 5'-triphosphate:oxydized-thioredoxin 2'-oxidoreductase, EC 1.17.4.2
   ATP + trdrd => H2O + dATP + trdox  (cytosol)
   Genes: 47715__SBML_DOT]SBML_DOT__peg_._172

Subsystem: Purine metabolism